Fatty acid elongation in Pseudomonas entomophila (strain L48)
Subsystem of Path2Models BMID000000141579, a genome-scale metabolic model of Pseudomonas entomophila (strain L48). It holds 25 reactions and 31 genes.
The model assigns no subsystems; reactions are grouped by the KEGG pathway of their KEGG reaction, so a group may be only a fragment of its pathway. Arrows are two-way because the pipeline did not curate directions.

1. butanoyl-CoA:acetyl-CoA C-butanoyltransferase (MNXR343_i), EC 2.3.1.155, 2.3.1.16, 2.3.1.9
   CoA + 3-oxohexanoyl-CoA <-> acetyl-CoA(4-) + butanoyl-CoA  (intracellular)
   Genes: PSEEN_RS03100 or PSEEN_RS11810 or pcaF or PSEEN_RS14775 or PSEEN_RS16405 or PSEEN_RS21450 or fadA

2. Hexanoyl-CoA:acetyl-CoA C-acyltransferase (MNXR344_i), EC 2.3.1.155, 2.3.1.16, 2.3.1.9
   CoA + 3-oxooctanoyl-CoA <-> acetyl-CoA(4-) + hexanoyl-CoA  (intracellular)
   Genes: fadA

3. Octanoyl-CoA:acetyl-CoA C-acyltransferase (MNXR345_i), EC 2.3.1.155, 2.3.1.16, 2.3.1.9
   CoA + 3-oxodecanoyl-CoA <-> acetyl-CoA(4-) + octanoyl-CoA(4-)  (intracellular)
   Genes: fadA

4. Decanoyl-CoA:acetyl-CoA C-acyltransferase (MNXR346_i), EC 2.3.1.155, 2.3.1.16, 2.3.1.9
   CoA + 3-oxolauroyl-CoA <-> acetyl-CoA(4-) + decanoyl-CoA  (intracellular)
   Genes: fadA

5. Lauroyl-CoA:acetyl-CoA C-acyltransferase (MNXR347_i), EC 2.3.1.155, 2.3.1.16, 2.3.1.9
   CoA + 3-oxotetradecanoyl-CoA <-> acetyl-CoA(4-) + lauroyl-CoA(4-)  (intracellular)
   Genes: fadA

6. myristoyl-CoA:acetylCoA C-myristoyltransferase (MNXR348_i), EC 2.3.1.155, 2.3.1.16, 2.3.1.9
   CoA + 3-oxopalmitoyl-CoA(4-) <-> acetyl-CoA(4-) + myristoyl-CoA(4-)  (intracellular)
   Genes: fadA

7. trans-Tetradec-2-enoyl-CoA reductase (MNXR15513_i), EC 1.3.1.38, 1.3.1.8
   H(+) + NADPH + trans-tetradec-2-enoyl-CoA <-> myristoyl-CoA(4-) + NADP(+)  (intracellular)
   Genes: PSEEN_RS07415 or PSEEN_RS15450

8. hexadecanoyl-CoA:NADP+ trans-2-oxidoreductase (MNXR14765_i), EC 1.3.1.38, 1.3.1.8
   H(+) + (E)-hexadec-2-enoyl-CoA + NADPH <-> NADP(+) + palmitoyl-CoA  (intracellular)
   Genes: PSEEN_RS07415 or PSEEN_RS15450

9. trans-Dodec-2-enoyl-CoA reductase (MNXR15466_i), EC 1.3.1.38, 1.3.1.8
   H(+) + NADPH + trans-dodec-2-enoyl-CoA(4-) <-> lauroyl-CoA(4-) + NADP(+)  (intracellular)
   Genes: PSEEN_RS07415 or PSEEN_RS15450

10. trans-Dec-2-enoyl-CoA reductase (MNXR15771_i), EC 1.3.1.38, 1.3.1.8
   H(+) + trans-dec-2-enoyl-CoA + NADPH <-> decanoyl-CoA + NADP(+)  (intracellular)
   Genes: PSEEN_RS07415 or PSEEN_RS15450

11. trans-Oct-2-enoyl-CoA reductase (MNXR11079_i), EC 1.3.1.38, 1.3.1.8
   H(+) + NADPH + trans-oct-2-enoyl-CoA <-> octanoyl-CoA(4-) + NADP(+)  (intracellular)
   Genes: PSEEN_RS07415 or PSEEN_RS15450

12. trans-Hex-2-enoyl-CoA reductase (MNXR11078_i), EC 1.3.1.38, 1.3.1.8
   H(+) + NADPH + trans-hex-2-enoyl-CoA <-> NADP(+) + hexanoyl-CoA  (intracellular)
   Genes: PSEEN_RS07415 or PSEEN_RS15450 or PSEEN_RS23125

13. Palmitoyl-CoA hydrolase (MNXR1988_i), EC 3.1.2.2, 3.1.2.22
   H2O + palmitoyl-CoA <-> H(+) + palmitate + CoA  (intracellular)
   Genes: PSEEN_RS25325 or tesB or PSEEN_RS08790 or PSEEN_RS11815 or fadD1 or fadD2

14. (S)-hydroxyhexanoyl-CoA:NAD+ oxidoreductase (MNXR2901_i), EC 1.1.1.211, 1.1.1.35
   H(+) + NADH(2-) + 3-oxohexanoyl-CoA <-> (S)-3-hydroxyhexanoyl-CoA + NAD(+)  (intracellular)
   Genes: fadB

15. (S)-Hydroxyhexanoyl-CoA hydro-lyase (MNXR1866_i), EC 4.2.1.-, 4.2.1.17, 4.2.1.74
   H2O + trans-hex-2-enoyl-CoA <-> (S)-3-hydroxyhexanoyl-CoA  (intracellular)
   Genes: PSEEN_RS07165 or PSEEN_RS10165 or paaF or PSEEN_RS16395 or fadB

16. (S)-hydroxyoctanoyl-CoA:NAD+ oxidoreductase (MNXR2902_i), EC 1.1.1.211, 1.1.1.35
   H(+) + NADH(2-) + 3-oxooctanoyl-CoA <-> (S)-3-hydroxyoctanoyl-CoA + NAD(+)  (intracellular)
   Genes: fadB

17. (S)-Hydroxyoctanoyl-CoA hydro-lyase (MNXR1867_i), EC 4.2.1.17, 4.2.1.74
   H2O + trans-oct-2-enoyl-CoA <-> (S)-3-hydroxyoctanoyl-CoA  (intracellular)
   Genes: PSEEN_RS07165 or PSEEN_RS10165 or paaF or PSEEN_RS16395 or fadB

18. (S)-hydroxydecanoyl-CoA:NAD+ oxidoreductase (MNXR2903_i), EC 1.1.1.211, 1.1.1.35
   H(+) + NADH(2-) + 3-oxodecanoyl-CoA <-> (S)-3-hydroxydecanoyl-CoA + NAD(+)  (intracellular)
   Genes: fadB

19. (S)-Hydroxydecanoyl-CoA hydro-lyase (MNXR1868_i), EC 4.2.1.17, 4.2.1.74
   H2O + trans-dec-2-enoyl-CoA <-> (S)-3-hydroxydecanoyl-CoA  (intracellular)
   Genes: PSEEN_RS07165 or PSEEN_RS10165 or paaF or PSEEN_RS16395 or fadB or MetaCyc_GJB8_2657_MONOMER or MetaCyc_GJB8_2737_MONOMER or MetaCyc_GJB8_3361_MONOMER or MetaCyc_GJB8_1449_MONOMER or MetaCyc_GJB8_2071_MONOMER or MetaCyc_GJB8_2430_MONOMER or MetaCyc_GJB8_2643_MONOMER or MetaCyc_GJB8_2644_MONOMER or MetaCyc_GJB8_3211_MONOMER or MetaCyc_GJB8_4094_MONOMER

20. (S)-3-hydroxydodecanoyl-CoA:NAD+ oxidoreductase (MNXR2904_i), EC 1.1.1.211, 1.1.1.35
   H(+) + NADH(2-) + 3-oxolauroyl-CoA <-> (S)-3-hydroxylauroyl-CoA + NAD(+)  (intracellular)
   Genes: fadB

21. (S)-3-Hydroxydodecanoyl-CoA hydro-lyase (MNXR1869_i), EC 4.2.1.17, 4.2.1.74
   H2O + trans-dodec-2-enoyl-CoA(4-) <-> (S)-3-hydroxylauroyl-CoA  (intracellular)
   Genes: PSEEN_RS07165 or PSEEN_RS10165 or paaF or PSEEN_RS16395 or fadB

22. (S)-3-Hydroxytetradecanoyl-CoA:NAD+ oxidoreductase (MNXR2905_i), EC 1.1.1.211, 1.1.1.35
   H(+) + NADH(2-) + 3-oxotetradecanoyl-CoA <-> (S)-3-hydroxytetradecanoyl-CoA + NAD(+)  (intracellular)
   Genes: fadB

23. (S)-3-Hydroxytetradecanoyl-CoA hydro-lyase (MNXR1870_i), EC 4.2.1.17, 4.2.1.74
   H2O + trans-tetradec-2-enoyl-CoA <-> (S)-3-hydroxytetradecanoyl-CoA  (intracellular)
   Genes: PSEEN_RS07165 or PSEEN_RS10165 or paaF or PSEEN_RS16395 or fadB

24. (S)-3-Hydroxyhexadecanoyl-CoA:NAD+ oxidoreductase (MNXR2906_i), EC 1.1.1.211, 1.1.1.35
   H(+) + NADH(2-) + 3-oxopalmitoyl-CoA(4-) <-> NAD(+) + (S)-3-hydroxypalmitoyl-CoA  (intracellular)
   Genes: fadB

25. (S)-3-Hydroxyhexadecanoyl-CoA hydro-lyase (MNXR1871_i), EC 4.2.1.17, 4.2.1.74
   H2O + (E)-hexadec-2-enoyl-CoA <-> (S)-3-hydroxypalmitoyl-CoA  (intracellular)
   Genes: PSEEN_RS07165 or PSEEN_RS10165 or paaF or PSEEN_RS16395 or fadB

Genes: PSEEN_RS03100, PSEEN_RS11810, pcaF, PSEEN_RS14775, PSEEN_RS16405, PSEEN_RS21450, fadA, fadB, PSEEN_RS07165, PSEEN_RS10165, paaF, PSEEN_RS16395, MetaCyc_GJB8_2657_MONOMER, MetaCyc_GJB8_2737_MONOMER, MetaCyc_GJB8_3361_MONOMER, MetaCyc_GJB8_1449_MONOMER, MetaCyc_GJB8_2071_MONOMER, MetaCyc_GJB8_2430_MONOMER, MetaCyc_GJB8_2643_MONOMER, MetaCyc_GJB8_2644_MONOMER, MetaCyc_GJB8_3211_MONOMER, MetaCyc_GJB8_4094_MONOMER, PSEEN_RS25325, tesB, PSEEN_RS08790, PSEEN_RS11815, fadD1, fadD2, PSEEN_RS07415, PSEEN_RS15450, PSEEN_RS23125